One subsystem of bin_7_unicycler (gzampieri/coco_paper), a genome-scale metabolic model of an organism or community that the file does not name: 5 reactions and 7 genes.
The model file names no subsystems; reactions are grouped by the subsystem or pathway that their identifiers have in BiGG, VMH, KEGG or MetaCyc, so a group may be only a fragment of its pathway.

1. Glycine hydroxymethyltransferase, reversible, EC 2.1.2.1
   L-Serine + 5,6,7,8-Tetrahydrofolate <-> Glycine + H2O + 5,10-Methylenetetrahydrofolate  (cytosol)
   Genes: bin_7_unicycler__2_224

2. Glycine C-acetyltransferase, EC 2.3.1.37
   Acetyl-CoA + Glycine <-> L-2-Amino-3-oxobutanoate + CoA  (cytosol)
   Genes: bin_7_unicycler__12_28

3. Glycerate kinase, EC 2.7.1.31
   ATP + (R)-Glycerate -> D-Glycerate 2-phosphate + ADP + H+  (cytosol)
   Genes: bin_7_unicycler__7_48

4. L-serine deaminase, EC 4.3.1.19
   L-Serine -> Ammonium + Pyruvate  (cytosol)
   Genes: bin_7_unicycler__11_5 or (bin_7_unicycler__2_17 and bin_7_unicycler__2_18)

5. L-threonine dehydrogenase, EC 1.1.1.103
   NAD+ + L-Threonine -> L-2-Amino-3-oxobutanoate + H+ + NADH  (cytosol)
   Genes: bin_7_unicycler__9_51

Genes: bin_7_unicycler__2_224, bin_7_unicycler__12_28, bin_7_unicycler__7_48, bin_7_unicycler__11_5, bin_7_unicycler__2_17, bin_7_unicycler__2_18, bin_7_unicycler__9_51

Subsystem: Glycine and Serine Metabolism